Saccharomyces_cerevisiae (Yeast-Species-GEMs, yeastGEM): Reactions with no subsystem (part 2 of 11)
Organism: Saccharomyces cerevisiae
1897 reactions and 414 genes.

216. leukotriene A4 hydrolase, EC 3.3.2.6
   H2O + leukotriene A4 <=> leukotriene B4  (cytoplasm)
   Genes: LAP2 [YNL045W]

217. leukotriene A4 hydrolase, EC 3.3.2.6
   H2O + leukotriene A4 <=> leukotriene B4  (nucleus)
   Genes: LAP2 [YNL045W]

218. NADH dehydrogenase, cytosolic/mitochondrial, EC 1.6.5.9
   H+ [cytoplasm] + NADH [cytoplasm] + ubiquinone-6 [mitochondrion] => NAD [cytoplasm] + ubiquinol-6 [mitochondrion]
   Genes: NDE2 [YDL085W] or NDE1 [YMR145C]

219. NADH:ubiquinone oxidoreductase, EC 1.6.5.9
   H+ + NADH + ubiquinone-6 => NAD + ubiquinol-6  (mitochondrion)
   Genes: NDI1 [YML120C]

220. nucleoside diphosphatase, EC 3.6.1.42
   H2O + UDP => H+ + phosphate + UMP  (Golgi)
   Genes: GDA1 [YEL042W]

221. UMP transport
   UMP [cytoplasm] <=> UMP [Golgi]
   Note: NOTES: added after Gapfilling (PR #185); MNXR105127

222. nucleoside-diphosphatase (GDP), Golgi, EC 3.6.1.42
   GDP + H2O => GMP + H+ + phosphate  (Golgi)
   Genes: GDA1 [YEL042W]

223. GDP-mannose antiport
   GDP-alpha-D-mannose [cytoplasm] + GMP [Golgi] => GDP-alpha-D-mannose [Golgi] + GMP [cytoplasm]
   Genes: VRG4 [YGL225W]

224. MIPC synthase, EC 2.-.-.-, 2.4.-.-
   GDP-alpha-D-mannose + inositol-P-ceramide A (C24) => GDP + mannosylinositol phosphorylceramide A (C24)  (Golgi)
   Genes: (CSG2 [YBR036C] and CSH1 [YBR161W]) or (CSG2 [YBR036C] and SUR1 [YPL057C])

225. inositolphosphotransferase (PI (1-16:0, 2-16:1) MIPC-A (C24)), EC 2.-.-.-
   mannosylinositol phosphorylceramide A (C24) [Golgi] + 1-phosphatidyl-1D-myo-inositol (1-16:0, 2-16:1) [Golgi membrane] => inositol phosphomannosylinositol phosphoceramide A (C24) [Golgi] + diglyceride (1-16:0, 2-16:1) [Golgi membrane]
   Genes: IPT1 [YDR072C]

226. inositol phosphomannosylinositol phosphoceramide A (C24) [Golgi] SLIME rxn
   inositol phosphomannosylinositol phosphoceramide A (C24) [Golgi] => 1.29853 inositol phosphomannosylinositol phosphoceramide backbone [Golgi] + 0.284483 C18:0 chain [cytoplasm] + 0.368644 C24:0 chain [cytoplasm]
   Note: NOTES: pseudo-reaction part of the SLIMEr formalism (PR #112); units in mg/gDWh

227. inositol phosphomannosylinositol phosphoceramide transport
   inositol phosphomannosylinositol phosphoceramide backbone [Golgi] => inositol phosphomannosylinositol phosphoceramide backbone [cytoplasm]
   Note: NOTES: pseudo-reaction part of the SLIMEr formalism (PR #112); units in mg/gDWh

228. lipid chain pseudoreaction
   0.00808584 C16:0 chain + 0.0237302 C16:1 chain + 0.00226632 C18:0 chain + 0.00870664 C18:1 chain => lipid chain  (cytoplasm)
   Note: NOTES: pseudo-reaction part of the SLIMEr formalism (PR #112); units in mg/gDWh

229. lipid pseudoreaction - merge
   lipid backbone + lipid chain => lipid  (cytoplasm)
   Note: NOTES: pseudo-reaction part of the SLIMEr formalism (PR #112); units in mg/gDWh

230. M(IP)2C transport
   inositol phosphomannosylinositol phosphoceramide A (C24) [Golgi] <=> inositol phosphomannosylinositol phosphoceramide A (C24) [endoplasmic reticulum]

231. diglyceride (1-16:0, 2-16:1) transport, ER membrane-Golgi membrane
   diglyceride (1-16:0, 2-16:1) [endoplasmic reticulum membrane] <=> diglyceride (1-16:0, 2-16:1) [Golgi membrane]

232. inositolphosphotransferase (PI (1-16:1, 2-16:1) MIPC-A (C24)), EC 2.-.-.-
   mannosylinositol phosphorylceramide A (C24) [Golgi] + 1-phosphatidyl-1D-myo-inositol (1-16:1, 2-16:1) [Golgi membrane] => inositol phosphomannosylinositol phosphoceramide A (C24) [Golgi] + diglyceride (1-16:1, 2-16:1) [Golgi membrane]
   Genes: IPT1 [YDR072C]

233. diglyceride (1-16:1, 2-16:1) transport, ER membrane-Golgi membrane
   diglyceride (1-16:1, 2-16:1) [endoplasmic reticulum membrane] <=> diglyceride (1-16:1, 2-16:1) [Golgi membrane]

234. inositolphosphotransferase (PI (1-18:0, 2-16:1) MIPC-A (C24)), EC 2.-.-.-
   mannosylinositol phosphorylceramide A (C24) [Golgi] + 1-phosphatidyl-1D-myo-inositol (1-18:0, 2-16:1) [Golgi membrane] => inositol phosphomannosylinositol phosphoceramide A (C24) [Golgi] + diglyceride (1-18:0, 2-16:1) [Golgi membrane]
   Genes: IPT1 [YDR072C]

235. diglyceride (1-18:0, 2-16:1) transport, ER membrane-Golgi membrane
   diglyceride (1-18:0, 2-16:1) [endoplasmic reticulum membrane] <=> diglyceride (1-18:0, 2-16:1) [Golgi membrane]

236. inositolphosphotransferase (PI (1-18:1, 2-16:1) MIPC-A (C24)), EC 2.-.-.-
   mannosylinositol phosphorylceramide A (C24) [Golgi] + 1-phosphatidyl-1D-myo-inositol (1-18:1, 2-16:1) [Golgi membrane] => inositol phosphomannosylinositol phosphoceramide A (C24) [Golgi] + diglyceride (1-18:1, 2-16:1) [Golgi membrane]
   Genes: IPT1 [YDR072C]

237. diglyceride (1-18:1, 2-16:1) transport, ER membrane-Golgi membrane
   diglyceride (1-18:1, 2-16:1) [endoplasmic reticulum membrane] <=> diglyceride (1-18:1, 2-16:1) [Golgi membrane]

238. inositolphosphotransferase (PI (1-16:0, 2-18:1) MIPC-A (C24)), EC 2.-.-.-
   mannosylinositol phosphorylceramide A (C24) [Golgi] + 1-phosphatidyl-1D-myo-inositol (1-16:0, 2-18:1) [Golgi membrane] => inositol phosphomannosylinositol phosphoceramide A (C24) [Golgi] + diglyceride (1-16:0, 2-18:1) [Golgi membrane]
   Genes: IPT1 [YDR072C]

239. diglyceride (1-16:0, 2-18:1) transport, ER membrane-Golgi membrane
   diglyceride (1-16:0, 2-18:1) [endoplasmic reticulum membrane] <=> diglyceride (1-16:0, 2-18:1) [Golgi membrane]

240. inositolphosphotransferase (PI (1-16:1, 2-18:1) MIPC-A (C24)), EC 2.-.-.-
   mannosylinositol phosphorylceramide A (C24) [Golgi] + 1-phosphatidyl-1D-myo-inositol (1-16:1, 2-18:1) [Golgi membrane] => inositol phosphomannosylinositol phosphoceramide A (C24) [Golgi] + diglyceride (1-16:1, 2-18:1) [Golgi membrane]
   Genes: IPT1 [YDR072C]

241. diglyceride (1-16:1, 2-18:1) transport, ER membrane-Golgi membrane
   diglyceride (1-16:1, 2-18:1) [endoplasmic reticulum membrane] <=> diglyceride (1-16:1, 2-18:1) [Golgi membrane]

242. inositolphosphotransferase (PI (1-18:0, 2-18:1) MIPC-A (C24)), EC 2.-.-.-
   mannosylinositol phosphorylceramide A (C24) [Golgi] + 1-phosphatidyl-1D-myo-inositol (1-18:0, 2-18:1) [Golgi membrane] => inositol phosphomannosylinositol phosphoceramide A (C24) [Golgi] + diglyceride (1-18:0, 2-18:1) [Golgi membrane]
   Genes: IPT1 [YDR072C]

243. diglyceride (1-18:0, 2-18:1) transport, ER membrane-Golgi membrane
   diglyceride (1-18:0, 2-18:1) [endoplasmic reticulum membrane] <=> diglyceride (1-18:0, 2-18:1) [Golgi membrane]

244. inositolphosphotransferase (PI (1-18:1, 2-18:1) MIPC-A (C24)), EC 2.-.-.-
   mannosylinositol phosphorylceramide A (C24) [Golgi] + 1-phosphatidyl-1D-myo-inositol (1-18:1, 2-18:1) [Golgi membrane] => inositol phosphomannosylinositol phosphoceramide A (C24) [Golgi] + diglyceride (1-18:1, 2-18:1) [Golgi membrane]
   Genes: IPT1 [YDR072C]

245. diglyceride (1-18:1, 2-18:1) transport, ER membrane-Golgi membrane
   diglyceride (1-18:1, 2-18:1) [endoplasmic reticulum membrane] <=> diglyceride (1-18:1, 2-18:1) [Golgi membrane]

246. mannosylinositol phosphorylceramide A (C24) [Golgi] SLIME rxn
   mannosylinositol phosphorylceramide A (C24) [Golgi] => 1.05641 mannosylinositol phosphorylceramide backbone [Golgi] + 0.284483 C18:0 chain [cytoplasm] + 0.368644 C24:0 chain [cytoplasm]
   Note: NOTES: pseudo-reaction part of the SLIMEr formalism (PR #112); units in mg/gDWh

247. mannosylinositol phosphorylceramide transport
   mannosylinositol phosphorylceramide backbone [Golgi] => mannosylinositol phosphorylceramide backbone [cytoplasm]
   Note: NOTES: pseudo-reaction part of the SLIMEr formalism (PR #112); units in mg/gDWh

248. MIPC transport
   mannosylinositol phosphorylceramide A (C24) [Golgi] <=> mannosylinositol phosphorylceramide A (C24) [endoplasmic reticulum]

249. MIPC synthase, EC 2.-.-.-, 2.4.-.-
   GDP-alpha-D-mannose + inositol-P-ceramide A (C26) => GDP + mannosylinositol phosphorylceramide A (C26)  (Golgi)
   Genes: (CSG2 [YBR036C] and CSH1 [YBR161W]) or (CSG2 [YBR036C] and SUR1 [YPL057C])

250. inositolphosphotransferase (PI (1-16:0, 2-16:1) MIPC-A (C26)), EC 2.-.-.-
   mannosylinositol phosphorylceramide A (C26) [Golgi] + 1-phosphatidyl-1D-myo-inositol (1-16:0, 2-16:1) [Golgi membrane] => inositol phosphomannosylinositol phosphoceramide A (C26) [Golgi] + diglyceride (1-16:0, 2-16:1) [Golgi membrane]
   Genes: IPT1 [YDR072C]

251. inositol phosphomannosylinositol phosphoceramide A (C26) [Golgi] SLIME rxn
   inositol phosphomannosylinositol phosphoceramide A (C26) [Golgi] => 1.32658 inositol phosphomannosylinositol phosphoceramide backbone [Golgi] + 0.284483 C18:0 chain [cytoplasm] + 0.396698 C26:0 chain [cytoplasm]
   Note: NOTES: pseudo-reaction part of the SLIMEr formalism (PR #112); units in mg/gDWh

252. M(IP)2C transport
   inositol phosphomannosylinositol phosphoceramide A (C26) [Golgi] <=> inositol phosphomannosylinositol phosphoceramide A (C26) [endoplasmic reticulum]

253. inositolphosphotransferase (PI (1-16:1, 2-16:1) MIPC-A (C26)), EC 2.-.-.-
   mannosylinositol phosphorylceramide A (C26) [Golgi] + 1-phosphatidyl-1D-myo-inositol (1-16:1, 2-16:1) [Golgi membrane] => inositol phosphomannosylinositol phosphoceramide A (C26) [Golgi] + diglyceride (1-16:1, 2-16:1) [Golgi membrane]
   Genes: IPT1 [YDR072C]

254. inositolphosphotransferase (PI (1-18:0, 2-16:1) MIPC-A (C26)), EC 2.-.-.-
   mannosylinositol phosphorylceramide A (C26) [Golgi] + 1-phosphatidyl-1D-myo-inositol (1-18:0, 2-16:1) [Golgi membrane] => inositol phosphomannosylinositol phosphoceramide A (C26) [Golgi] + diglyceride (1-18:0, 2-16:1) [Golgi membrane]
   Genes: IPT1 [YDR072C]

255. inositolphosphotransferase (PI (1-18:1, 2-16:1) MIPC-A (C26)), EC 2.-.-.-
   mannosylinositol phosphorylceramide A (C26) [Golgi] + 1-phosphatidyl-1D-myo-inositol (1-18:1, 2-16:1) [Golgi membrane] => inositol phosphomannosylinositol phosphoceramide A (C26) [Golgi] + diglyceride (1-18:1, 2-16:1) [Golgi membrane]
   Genes: IPT1 [YDR072C]

256. inositolphosphotransferase (PI (1-16:0, 2-18:1) MIPC-A (C26)), EC 2.-.-.-
   mannosylinositol phosphorylceramide A (C26) [Golgi] + 1-phosphatidyl-1D-myo-inositol (1-16:0, 2-18:1) [Golgi membrane] => inositol phosphomannosylinositol phosphoceramide A (C26) [Golgi] + diglyceride (1-16:0, 2-18:1) [Golgi membrane]
   Genes: IPT1 [YDR072C]

257. inositolphosphotransferase (PI (1-16:1, 2-18:1) MIPC-A (C26)), EC 2.-.-.-
   mannosylinositol phosphorylceramide A (C26) [Golgi] + 1-phosphatidyl-1D-myo-inositol (1-16:1, 2-18:1) [Golgi membrane] => inositol phosphomannosylinositol phosphoceramide A (C26) [Golgi] + diglyceride (1-16:1, 2-18:1) [Golgi membrane]
   Genes: IPT1 [YDR072C]

258. inositolphosphotransferase (PI (1-18:0, 2-18:1) MIPC-A (C26)), EC 2.-.-.-
   mannosylinositol phosphorylceramide A (C26) [Golgi] + 1-phosphatidyl-1D-myo-inositol (1-18:0, 2-18:1) [Golgi membrane] => inositol phosphomannosylinositol phosphoceramide A (C26) [Golgi] + diglyceride (1-18:0, 2-18:1) [Golgi membrane]
   Genes: IPT1 [YDR072C]

259. inositolphosphotransferase (PI (1-18:1, 2-18:1) MIPC-A (C26)), EC 2.-.-.-
   mannosylinositol phosphorylceramide A (C26) [Golgi] + 1-phosphatidyl-1D-myo-inositol (1-18:1, 2-18:1) [Golgi membrane] => inositol phosphomannosylinositol phosphoceramide A (C26) [Golgi] + diglyceride (1-18:1, 2-18:1) [Golgi membrane]
   Genes: IPT1 [YDR072C]

260. mannosylinositol phosphorylceramide A (C26) [Golgi] SLIME rxn
   mannosylinositol phosphorylceramide A (C26) [Golgi] => 1.08446 mannosylinositol phosphorylceramide backbone [Golgi] + 0.284483 C18:0 chain [cytoplasm] + 0.396698 C26:0 chain [cytoplasm]
   Note: NOTES: pseudo-reaction part of the SLIMEr formalism (PR #112); units in mg/gDWh

261. MIPC transport
   mannosylinositol phosphorylceramide A (C26) [Golgi] <=> mannosylinositol phosphorylceramide A (C26) [endoplasmic reticulum]

262. MIPC synthase, EC 2.-.-.-, 2.4.-.-
   GDP-alpha-D-mannose + inositol-P-ceramide B' (C24) => GDP + mannosylinositol phosphorylceramide B' (C24)  (Golgi)
   Genes: (CSG2 [YBR036C] and CSH1 [YBR161W]) or (CSG2 [YBR036C] and SUR1 [YPL057C])

263. inositolphosphotransferase (PI (1-16:0, 2-16:1) MIPC-B' (C24)), EC 2.-.-.-
   mannosylinositol phosphorylceramide B' (C24) [Golgi] + 1-phosphatidyl-1D-myo-inositol (1-16:0, 2-16:1) [Golgi membrane] => inositol phosphomannosylinositol phosphoceramide B' (C24) [Golgi] + diglyceride (1-16:0, 2-16:1) [Golgi membrane]
   Genes: IPT1 [YDR072C]

264. inositol phosphomannosylinositol phosphoceramide B' (C24) [Golgi] SLIME rxn
   inositol phosphomannosylinositol phosphoceramide B' (C24) [Golgi] => 1.31453 inositol phosphomannosylinositol phosphoceramide backbone [Golgi] + 0.284483 C18:0 chain [cytoplasm] + 0.368644 C24:0 chain [cytoplasm]
   Note: NOTES: pseudo-reaction part of the SLIMEr formalism (PR #112); units in mg/gDWh

265. M(IP)2C transport
   inositol phosphomannosylinositol phosphoceramide B' (C24) [Golgi] <=> inositol phosphomannosylinositol phosphoceramide B' (C24) [endoplasmic reticulum]

266. inositolphosphotransferase (PI (1-16:1, 2-16:1) MIPC-B' (C24)), EC 2.-.-.-
   mannosylinositol phosphorylceramide B' (C24) [Golgi] + 1-phosphatidyl-1D-myo-inositol (1-16:1, 2-16:1) [Golgi membrane] => inositol phosphomannosylinositol phosphoceramide B' (C24) [Golgi] + diglyceride (1-16:1, 2-16:1) [Golgi membrane]
   Genes: IPT1 [YDR072C]

267. inositolphosphotransferase (PI (1-18:0, 2-16:1) MIPC-B' (C24)), EC 2.-.-.-
   mannosylinositol phosphorylceramide B' (C24) [Golgi] + 1-phosphatidyl-1D-myo-inositol (1-18:0, 2-16:1) [Golgi membrane] => inositol phosphomannosylinositol phosphoceramide B' (C24) [Golgi] + diglyceride (1-18:0, 2-16:1) [Golgi membrane]
   Genes: IPT1 [YDR072C]

268. inositolphosphotransferase (PI (1-18:1, 2-16:1) MIPC-B' (C24)), EC 2.-.-.-
   mannosylinositol phosphorylceramide B' (C24) [Golgi] + 1-phosphatidyl-1D-myo-inositol (1-18:1, 2-16:1) [Golgi membrane] => inositol phosphomannosylinositol phosphoceramide B' (C24) [Golgi] + diglyceride (1-18:1, 2-16:1) [Golgi membrane]
   Genes: IPT1 [YDR072C]

269. inositolphosphotransferase (PI (1-16:0, 2-18:1) MIPC-B' (C24)), EC 2.-.-.-
   mannosylinositol phosphorylceramide B' (C24) [Golgi] + 1-phosphatidyl-1D-myo-inositol (1-16:0, 2-18:1) [Golgi membrane] => inositol phosphomannosylinositol phosphoceramide B' (C24) [Golgi] + diglyceride (1-16:0, 2-18:1) [Golgi membrane]
   Genes: IPT1 [YDR072C]

270. inositolphosphotransferase (PI (1-16:1, 2-18:1) MIPC-B' (C24)), EC 2.-.-.-
   mannosylinositol phosphorylceramide B' (C24) [Golgi] + 1-phosphatidyl-1D-myo-inositol (1-16:1, 2-18:1) [Golgi membrane] => inositol phosphomannosylinositol phosphoceramide B' (C24) [Golgi] + diglyceride (1-16:1, 2-18:1) [Golgi membrane]
   Genes: IPT1 [YDR072C]

271. inositolphosphotransferase (PI (1-18:0, 2-18:1) MIPC-B' (C24)), EC 2.-.-.-
   mannosylinositol phosphorylceramide B' (C24) [Golgi] + 1-phosphatidyl-1D-myo-inositol (1-18:0, 2-18:1) [Golgi membrane] => inositol phosphomannosylinositol phosphoceramide B' (C24) [Golgi] + diglyceride (1-18:0, 2-18:1) [Golgi membrane]
   Genes: IPT1 [YDR072C]

272. inositolphosphotransferase (PI (1-18:1, 2-18:1) MIPC-B' (C24)), EC 2.-.-.-
   mannosylinositol phosphorylceramide B' (C24) [Golgi] + 1-phosphatidyl-1D-myo-inositol (1-18:1, 2-18:1) [Golgi membrane] => inositol phosphomannosylinositol phosphoceramide B' (C24) [Golgi] + diglyceride (1-18:1, 2-18:1) [Golgi membrane]
   Genes: IPT1 [YDR072C]

273. mannosylinositol phosphorylceramide B' (C24) [Golgi] SLIME rxn
   mannosylinositol phosphorylceramide B' (C24) [Golgi] => 1.07241 mannosylinositol phosphorylceramide backbone [Golgi] + 0.284483 C18:0 chain [cytoplasm] + 0.368644 C24:0 chain [cytoplasm]
   Note: NOTES: pseudo-reaction part of the SLIMEr formalism (PR #112); units in mg/gDWh

274. MIPC transport
   mannosylinositol phosphorylceramide B' (C24) [Golgi] <=> mannosylinositol phosphorylceramide B' (C24) [endoplasmic reticulum]

275. MIPC synthase, EC 2.-.-.-, 2.4.-.-
   GDP-alpha-D-mannose + inositol-P-ceramide B' (C26) => GDP + mannosylinositol phosphorylceramide B' (C26)  (Golgi)
   Genes: (CSG2 [YBR036C] and CSH1 [YBR161W]) or (CSG2 [YBR036C] and SUR1 [YPL057C])

276. inositolphosphotransferase (PI (1-16:0, 2-16:1) MIPC-B' (C26)), EC 2.-.-.-
   mannosylinositol phosphorylceramide B' (C26) [Golgi] + 1-phosphatidyl-1D-myo-inositol (1-16:0, 2-16:1) [Golgi membrane] => inositol phosphomannosylinositol phosphoceramide B' (C26) [Golgi] + diglyceride (1-16:0, 2-16:1) [Golgi membrane]
   Genes: IPT1 [YDR072C]

277. inositol phosphomannosylinositol phosphoceramide B' (C26) [Golgi] SLIME rxn
   inositol phosphomannosylinositol phosphoceramide B' (C26) [Golgi] => 1.34258 inositol phosphomannosylinositol phosphoceramide backbone [Golgi] + 0.284483 C18:0 chain [cytoplasm] + 0.396698 C26:0 chain [cytoplasm]
   Note: NOTES: pseudo-reaction part of the SLIMEr formalism (PR #112); units in mg/gDWh

278. M(IP)2C transport
   inositol phosphomannosylinositol phosphoceramide B' (C26) [Golgi] <=> inositol phosphomannosylinositol phosphoceramide B' (C26) [endoplasmic reticulum]

279. inositolphosphotransferase (PI (1-16:1, 2-16:1) MIPC-B' (C26)), EC 2.-.-.-
   mannosylinositol phosphorylceramide B' (C26) [Golgi] + 1-phosphatidyl-1D-myo-inositol (1-16:1, 2-16:1) [Golgi membrane] => inositol phosphomannosylinositol phosphoceramide B' (C26) [Golgi] + diglyceride (1-16:1, 2-16:1) [Golgi membrane]
   Genes: IPT1 [YDR072C]

280. inositolphosphotransferase (PI (1-18:0, 2-16:1) MIPC-B' (C26)), EC 2.-.-.-
   mannosylinositol phosphorylceramide B' (C26) [Golgi] + 1-phosphatidyl-1D-myo-inositol (1-18:0, 2-16:1) [Golgi membrane] => inositol phosphomannosylinositol phosphoceramide B' (C26) [Golgi] + diglyceride (1-18:0, 2-16:1) [Golgi membrane]
   Genes: IPT1 [YDR072C]

281. inositolphosphotransferase (PI (1-18:1, 2-16:1) MIPC-B' (C26)), EC 2.-.-.-
   mannosylinositol phosphorylceramide B' (C26) [Golgi] + 1-phosphatidyl-1D-myo-inositol (1-18:1, 2-16:1) [Golgi membrane] => inositol phosphomannosylinositol phosphoceramide B' (C26) [Golgi] + diglyceride (1-18:1, 2-16:1) [Golgi membrane]
   Genes: IPT1 [YDR072C]

282. inositolphosphotransferase (PI (1-16:0, 2-18:1) MIPC-B' (C26)), EC 2.-.-.-
   mannosylinositol phosphorylceramide B' (C26) [Golgi] + 1-phosphatidyl-1D-myo-inositol (1-16:0, 2-18:1) [Golgi membrane] => inositol phosphomannosylinositol phosphoceramide B' (C26) [Golgi] + diglyceride (1-16:0, 2-18:1) [Golgi membrane]
   Genes: IPT1 [YDR072C]

283. inositolphosphotransferase (PI (1-16:1, 2-18:1) MIPC-B' (C26)), EC 2.-.-.-
   mannosylinositol phosphorylceramide B' (C26) [Golgi] + 1-phosphatidyl-1D-myo-inositol (1-16:1, 2-18:1) [Golgi membrane] => inositol phosphomannosylinositol phosphoceramide B' (C26) [Golgi] + diglyceride (1-16:1, 2-18:1) [Golgi membrane]
   Genes: IPT1 [YDR072C]

284. inositolphosphotransferase (PI (1-18:0, 2-18:1) MIPC-B' (C26)), EC 2.-.-.-
   mannosylinositol phosphorylceramide B' (C26) [Golgi] + 1-phosphatidyl-1D-myo-inositol (1-18:0, 2-18:1) [Golgi membrane] => inositol phosphomannosylinositol phosphoceramide B' (C26) [Golgi] + diglyceride (1-18:0, 2-18:1) [Golgi membrane]
   Genes: IPT1 [YDR072C]

285. inositolphosphotransferase (PI (1-18:1, 2-18:1) MIPC-B' (C26)), EC 2.-.-.-
   mannosylinositol phosphorylceramide B' (C26) [Golgi] + 1-phosphatidyl-1D-myo-inositol (1-18:1, 2-18:1) [Golgi membrane] => inositol phosphomannosylinositol phosphoceramide B' (C26) [Golgi] + diglyceride (1-18:1, 2-18:1) [Golgi membrane]
   Genes: IPT1 [YDR072C]

286. mannosylinositol phosphorylceramide B' (C26) [Golgi] SLIME rxn
   mannosylinositol phosphorylceramide B' (C26) [Golgi] => 1.10046 mannosylinositol phosphorylceramide backbone [Golgi] + 0.284483 C18:0 chain [cytoplasm] + 0.396698 C26:0 chain [cytoplasm]
   Note: NOTES: pseudo-reaction part of the SLIMEr formalism (PR #112); units in mg/gDWh

287. MIPC transport
   mannosylinositol phosphorylceramide B' (C26) [Golgi] <=> mannosylinositol phosphorylceramide B' (C26) [endoplasmic reticulum]

288. MIPC synthase, EC 2.-.-.-, 2.4.-.-
   GDP-alpha-D-mannose + inositol-P-ceramide B (C24) => GDP + mannosylinositol phosphorylceramide B (C24)  (Golgi)
   Genes: (CSG2 [YBR036C] and CSH1 [YBR161W]) or (CSG2 [YBR036C] and SUR1 [YPL057C])

289. inositolphosphotransferase (PI (1-16:0, 2-16:1) MIPC-B (C24)), EC 2.-.-.-
   mannosylinositol phosphorylceramide B (C24) [Golgi] + 1-phosphatidyl-1D-myo-inositol (1-16:0, 2-16:1) [Golgi membrane] => inositol phosphomannosylinositol phosphoceramide B (C24) [Golgi] + diglyceride (1-16:0, 2-16:1) [Golgi membrane]
   Genes: IPT1 [YDR072C]

290. inositol phosphomannosylinositol phosphoceramide B (C24) [Golgi] SLIME rxn
   inositol phosphomannosylinositol phosphoceramide B (C24) [Golgi] => 1.31453 inositol phosphomannosylinositol phosphoceramide backbone [Golgi] + 0.284483 C18:0 chain [cytoplasm] + 0.368644 C24:0 chain [cytoplasm]
   Note: NOTES: pseudo-reaction part of the SLIMEr formalism (PR #112); units in mg/gDWh

291. M(IP)2C transport
   inositol phosphomannosylinositol phosphoceramide B (C24) [Golgi] <=> inositol phosphomannosylinositol phosphoceramide B (C24) [endoplasmic reticulum]

292. inositolphosphotransferase (PI (1-16:1, 2-16:1) MIPC-B (C24)), EC 2.-.-.-
   mannosylinositol phosphorylceramide B (C24) [Golgi] + 1-phosphatidyl-1D-myo-inositol (1-16:1, 2-16:1) [Golgi membrane] => inositol phosphomannosylinositol phosphoceramide B (C24) [Golgi] + diglyceride (1-16:1, 2-16:1) [Golgi membrane]
   Genes: IPT1 [YDR072C]

293. inositolphosphotransferase (PI (1-18:0, 2-16:1) MIPC-B (C24)), EC 2.-.-.-
   mannosylinositol phosphorylceramide B (C24) [Golgi] + 1-phosphatidyl-1D-myo-inositol (1-18:0, 2-16:1) [Golgi membrane] => inositol phosphomannosylinositol phosphoceramide B (C24) [Golgi] + diglyceride (1-18:0, 2-16:1) [Golgi membrane]
   Genes: IPT1 [YDR072C]

294. inositolphosphotransferase (PI (1-18:1, 2-16:1) MIPC-B (C24)), EC 2.-.-.-
   mannosylinositol phosphorylceramide B (C24) [Golgi] + 1-phosphatidyl-1D-myo-inositol (1-18:1, 2-16:1) [Golgi membrane] => inositol phosphomannosylinositol phosphoceramide B (C24) [Golgi] + diglyceride (1-18:1, 2-16:1) [Golgi membrane]
   Genes: IPT1 [YDR072C]

295. inositolphosphotransferase (PI (1-16:0, 2-18:1) MIPC-B (C24)), EC 2.-.-.-
   mannosylinositol phosphorylceramide B (C24) [Golgi] + 1-phosphatidyl-1D-myo-inositol (1-16:0, 2-18:1) [Golgi membrane] => inositol phosphomannosylinositol phosphoceramide B (C24) [Golgi] + diglyceride (1-16:0, 2-18:1) [Golgi membrane]
   Genes: IPT1 [YDR072C]

296. inositolphosphotransferase (PI (1-16:1, 2-18:1) MIPC-B (C24)), EC 2.-.-.-
   mannosylinositol phosphorylceramide B (C24) [Golgi] + 1-phosphatidyl-1D-myo-inositol (1-16:1, 2-18:1) [Golgi membrane] => inositol phosphomannosylinositol phosphoceramide B (C24) [Golgi] + diglyceride (1-16:1, 2-18:1) [Golgi membrane]
   Genes: IPT1 [YDR072C]

297. inositolphosphotransferase (PI (1-18:0, 2-18:1) MIPC-B (C24)), EC 2.-.-.-
   mannosylinositol phosphorylceramide B (C24) [Golgi] + 1-phosphatidyl-1D-myo-inositol (1-18:0, 2-18:1) [Golgi membrane] => inositol phosphomannosylinositol phosphoceramide B (C24) [Golgi] + diglyceride (1-18:0, 2-18:1) [Golgi membrane]
   Genes: IPT1 [YDR072C]

298. inositolphosphotransferase (PI (1-18:1, 2-18:1) MIPC-B (C24)), EC 2.-.-.-
   mannosylinositol phosphorylceramide B (C24) [Golgi] + 1-phosphatidyl-1D-myo-inositol (1-18:1, 2-18:1) [Golgi membrane] => inositol phosphomannosylinositol phosphoceramide B (C24) [Golgi] + diglyceride (1-18:1, 2-18:1) [Golgi membrane]
   Genes: IPT1 [YDR072C]

299. mannosylinositol phosphorylceramide B (C24) [Golgi] SLIME rxn
   mannosylinositol phosphorylceramide B (C24) [Golgi] => 1.07241 mannosylinositol phosphorylceramide backbone [Golgi] + 0.284483 C18:0 chain [cytoplasm] + 0.368644 C24:0 chain [cytoplasm]
   Note: NOTES: pseudo-reaction part of the SLIMEr formalism (PR #112); units in mg/gDWh

300. MIPC transport
   mannosylinositol phosphorylceramide B (C24) [Golgi] <=> mannosylinositol phosphorylceramide B (C24) [endoplasmic reticulum]

301. MIPC synthase, EC 2.-.-.-, 2.4.-.-
   GDP-alpha-D-mannose + inositol-P-ceramide B (C26) => GDP + mannosylinositol phosphorylceramide B (C26)  (Golgi)
   Genes: (CSG2 [YBR036C] and CSH1 [YBR161W]) or (CSG2 [YBR036C] and SUR1 [YPL057C])

302. inositolphosphotransferase (PI (1-16:0, 2-16:1) MIPC-B (C26)), EC 2.-.-.-
   mannosylinositol phosphorylceramide B (C26) [Golgi] + 1-phosphatidyl-1D-myo-inositol (1-16:0, 2-16:1) [Golgi membrane] => inositol phosphomannosylinositol phosphoceramide B (C26) [Golgi] + diglyceride (1-16:0, 2-16:1) [Golgi membrane]
   Genes: IPT1 [YDR072C]

303. inositol phosphomannosylinositol phosphoceramide B (C26) [Golgi] SLIME rxn
   inositol phosphomannosylinositol phosphoceramide B (C26) [Golgi] => 1.34258 inositol phosphomannosylinositol phosphoceramide backbone [Golgi] + 0.284483 C18:0 chain [cytoplasm] + 0.396698 C26:0 chain [cytoplasm]
   Note: NOTES: pseudo-reaction part of the SLIMEr formalism (PR #112); units in mg/gDWh

304. M(IP)2C transport
   inositol phosphomannosylinositol phosphoceramide B (C26) [Golgi] <=> inositol phosphomannosylinositol phosphoceramide B (C26) [endoplasmic reticulum]

305. inositolphosphotransferase (PI (1-16:1, 2-16:1) MIPC-B (C26)), EC 2.-.-.-
   mannosylinositol phosphorylceramide B (C26) [Golgi] + 1-phosphatidyl-1D-myo-inositol (1-16:1, 2-16:1) [Golgi membrane] => inositol phosphomannosylinositol phosphoceramide B (C26) [Golgi] + diglyceride (1-16:1, 2-16:1) [Golgi membrane]
   Genes: IPT1 [YDR072C]

306. inositolphosphotransferase (PI (1-18:0, 2-16:1) MIPC-B (C26)), EC 2.-.-.-
   mannosylinositol phosphorylceramide B (C26) [Golgi] + 1-phosphatidyl-1D-myo-inositol (1-18:0, 2-16:1) [Golgi membrane] => inositol phosphomannosylinositol phosphoceramide B (C26) [Golgi] + diglyceride (1-18:0, 2-16:1) [Golgi membrane]
   Genes: IPT1 [YDR072C]

307. inositolphosphotransferase (PI (1-18:1, 2-16:1) MIPC-B (C26)), EC 2.-.-.-
   mannosylinositol phosphorylceramide B (C26) [Golgi] + 1-phosphatidyl-1D-myo-inositol (1-18:1, 2-16:1) [Golgi membrane] => inositol phosphomannosylinositol phosphoceramide B (C26) [Golgi] + diglyceride (1-18:1, 2-16:1) [Golgi membrane]
   Genes: IPT1 [YDR072C]

308. inositolphosphotransferase (PI (1-16:0, 2-18:1) MIPC-B (C26)), EC 2.-.-.-
   mannosylinositol phosphorylceramide B (C26) [Golgi] + 1-phosphatidyl-1D-myo-inositol (1-16:0, 2-18:1) [Golgi membrane] => inositol phosphomannosylinositol phosphoceramide B (C26) [Golgi] + diglyceride (1-16:0, 2-18:1) [Golgi membrane]
   Genes: IPT1 [YDR072C]

309. inositolphosphotransferase (PI (1-16:1, 2-18:1) MIPC-B (C26)), EC 2.-.-.-
   mannosylinositol phosphorylceramide B (C26) [Golgi] + 1-phosphatidyl-1D-myo-inositol (1-16:1, 2-18:1) [Golgi membrane] => inositol phosphomannosylinositol phosphoceramide B (C26) [Golgi] + diglyceride (1-16:1, 2-18:1) [Golgi membrane]
   Genes: IPT1 [YDR072C]

310. inositolphosphotransferase (PI (1-18:0, 2-18:1) MIPC-B (C26)), EC 2.-.-.-
   mannosylinositol phosphorylceramide B (C26) [Golgi] + 1-phosphatidyl-1D-myo-inositol (1-18:0, 2-18:1) [Golgi membrane] => inositol phosphomannosylinositol phosphoceramide B (C26) [Golgi] + diglyceride (1-18:0, 2-18:1) [Golgi membrane]
   Genes: IPT1 [YDR072C]

311. inositolphosphotransferase (PI (1-18:1, 2-18:1) MIPC-B (C26)), EC 2.-.-.-
   mannosylinositol phosphorylceramide B (C26) [Golgi] + 1-phosphatidyl-1D-myo-inositol (1-18:1, 2-18:1) [Golgi membrane] => inositol phosphomannosylinositol phosphoceramide B (C26) [Golgi] + diglyceride (1-18:1, 2-18:1) [Golgi membrane]
   Genes: IPT1 [YDR072C]

312. mannosylinositol phosphorylceramide B (C26) [Golgi] SLIME rxn
   mannosylinositol phosphorylceramide B (C26) [Golgi] => 1.10046 mannosylinositol phosphorylceramide backbone [Golgi] + 0.284483 C18:0 chain [cytoplasm] + 0.396698 C26:0 chain [cytoplasm]
   Note: NOTES: pseudo-reaction part of the SLIMEr formalism (PR #112); units in mg/gDWh

313. MIPC transport
   mannosylinositol phosphorylceramide B (C26) [Golgi] <=> mannosylinositol phosphorylceramide B (C26) [endoplasmic reticulum]

314. MIPC synthase, EC 2.-.-.-, 2.4.-.-
   GDP-alpha-D-mannose + inositol-P-ceramide C (C24) => GDP + mannosylinositol phosphorylceramide C (C24)  (Golgi)
   Genes: (CSG2 [YBR036C] and CSH1 [YBR161W]) or (CSG2 [YBR036C] and SUR1 [YPL057C])

315. inositolphosphotransferase (PI (1-16:0, 2-16:1) MIPC-C (C24)), EC 2.-.-.-
   mannosylinositol phosphorylceramide C (C24) [Golgi] + 1-phosphatidyl-1D-myo-inositol (1-16:0, 2-16:1) [Golgi membrane] => inositol phosphomannosylinositol phosphoceramide C (C24) [Golgi] + diglyceride (1-16:0, 2-16:1) [Golgi membrane]
   Genes: IPT1 [YDR072C]

316. inositol phosphomannosylinositol phosphoceramide C (C24) [Golgi] SLIME rxn
   inositol phosphomannosylinositol phosphoceramide C (C24) [Golgi] => 1.33053 inositol phosphomannosylinositol phosphoceramide backbone [Golgi] + 0.284483 C18:0 chain [cytoplasm] + 0.368644 C24:0 chain [cytoplasm]
   Note: NOTES: pseudo-reaction part of the SLIMEr formalism (PR #112); units in mg/gDWh

317. M(IP)2C transport
   inositol phosphomannosylinositol phosphoceramide C (C24) [Golgi] <=> inositol phosphomannosylinositol phosphoceramide C (C24) [endoplasmic reticulum]

318. inositolphosphotransferase (PI (1-16:1, 2-16:1) MIPC-C (C24)), EC 2.-.-.-
   mannosylinositol phosphorylceramide C (C24) [Golgi] + 1-phosphatidyl-1D-myo-inositol (1-16:1, 2-16:1) [Golgi membrane] => inositol phosphomannosylinositol phosphoceramide C (C24) [Golgi] + diglyceride (1-16:1, 2-16:1) [Golgi membrane]
   Genes: IPT1 [YDR072C]

319. inositolphosphotransferase (PI (1-18:0, 2-16:1) MIPC-C (C24)), EC 2.-.-.-
   mannosylinositol phosphorylceramide C (C24) [Golgi] + 1-phosphatidyl-1D-myo-inositol (1-18:0, 2-16:1) [Golgi membrane] => inositol phosphomannosylinositol phosphoceramide C (C24) [Golgi] + diglyceride (1-18:0, 2-16:1) [Golgi membrane]
   Genes: IPT1 [YDR072C]

320. inositolphosphotransferase (PI (1-18:1, 2-16:1) MIPC-C (C24)), EC 2.-.-.-
   mannosylinositol phosphorylceramide C (C24) [Golgi] + 1-phosphatidyl-1D-myo-inositol (1-18:1, 2-16:1) [Golgi membrane] => inositol phosphomannosylinositol phosphoceramide C (C24) [Golgi] + diglyceride (1-18:1, 2-16:1) [Golgi membrane]
   Genes: IPT1 [YDR072C]

321. inositolphosphotransferase (PI (1-16:0, 2-18:1) MIPC-C (C24)), EC 2.-.-.-
   mannosylinositol phosphorylceramide C (C24) [Golgi] + 1-phosphatidyl-1D-myo-inositol (1-16:0, 2-18:1) [Golgi membrane] => inositol phosphomannosylinositol phosphoceramide C (C24) [Golgi] + diglyceride (1-16:0, 2-18:1) [Golgi membrane]
   Genes: IPT1 [YDR072C]

322. inositolphosphotransferase (PI (1-16:1, 2-18:1) MIPC-C (C24)), EC 2.-.-.-
   mannosylinositol phosphorylceramide C (C24) [Golgi] + 1-phosphatidyl-1D-myo-inositol (1-16:1, 2-18:1) [Golgi membrane] => inositol phosphomannosylinositol phosphoceramide C (C24) [Golgi] + diglyceride (1-16:1, 2-18:1) [Golgi membrane]
   Genes: IPT1 [YDR072C]

323. inositolphosphotransferase (PI (1-18:0, 2-18:1) MIPC-C (C24)), EC 2.-.-.-
   mannosylinositol phosphorylceramide C (C24) [Golgi] + 1-phosphatidyl-1D-myo-inositol (1-18:0, 2-18:1) [Golgi membrane] => inositol phosphomannosylinositol phosphoceramide C (C24) [Golgi] + diglyceride (1-18:0, 2-18:1) [Golgi membrane]
   Genes: IPT1 [YDR072C]

324. inositolphosphotransferase (PI (1-18:1, 2-18:1) MIPC-C (C24)), EC 2.-.-.-
   mannosylinositol phosphorylceramide C (C24) [Golgi] + 1-phosphatidyl-1D-myo-inositol (1-18:1, 2-18:1) [Golgi membrane] => inositol phosphomannosylinositol phosphoceramide C (C24) [Golgi] + diglyceride (1-18:1, 2-18:1) [Golgi membrane]
   Genes: IPT1 [YDR072C]

325. mannosylinositol phosphorylceramide C (C24) [Golgi] SLIME rxn
   mannosylinositol phosphorylceramide C (C24) [Golgi] => 1.08841 mannosylinositol phosphorylceramide backbone [Golgi] + 0.284483 C18:0 chain [cytoplasm] + 0.368644 C24:0 chain [cytoplasm]
   Note: NOTES: pseudo-reaction part of the SLIMEr formalism (PR #112); units in mg/gDWh

326. MIPC transport
   mannosylinositol phosphorylceramide C (C24) [Golgi] <=> mannosylinositol phosphorylceramide C (C24) [endoplasmic reticulum]

327. MIPC synthase, EC 2.-.-.-, 2.4.-.-
   GDP-alpha-D-mannose + inositol-P-ceramide C (C26) => GDP + mannosylinositol phosphorylceramide C (C26)  (Golgi)
   Genes: (CSG2 [YBR036C] and CSH1 [YBR161W]) or (CSG2 [YBR036C] and SUR1 [YPL057C])

328. inositolphosphotransferase (PI (1-16:0, 2-16:1) MIPC-C (C26)), EC 2.-.-.-
   mannosylinositol phosphorylceramide C (C26) [Golgi] + 1-phosphatidyl-1D-myo-inositol (1-16:0, 2-16:1) [Golgi membrane] => inositol phosphomannosylinositol phosphoceramide C (C26) [Golgi] + diglyceride (1-16:0, 2-16:1) [Golgi membrane]
   Genes: IPT1 [YDR072C]

329. inositol phosphomannosylinositol phosphoceramide C (C26) [Golgi] SLIME rxn
   inositol phosphomannosylinositol phosphoceramide C (C26) [Golgi] => 1.35858 inositol phosphomannosylinositol phosphoceramide backbone [Golgi] + 0.284483 C18:0 chain [cytoplasm] + 0.396698 C26:0 chain [cytoplasm]
   Note: NOTES: pseudo-reaction part of the SLIMEr formalism (PR #112); units in mg/gDWh

330. M(IP)2C transport
   inositol phosphomannosylinositol phosphoceramide C (C26) [Golgi] <=> inositol phosphomannosylinositol phosphoceramide C (C26) [endoplasmic reticulum]

331. inositolphosphotransferase (PI (1-16:1, 2-16:1) MIPC-C (C26)), EC 2.-.-.-
   mannosylinositol phosphorylceramide C (C26) [Golgi] + 1-phosphatidyl-1D-myo-inositol (1-16:1, 2-16:1) [Golgi membrane] => inositol phosphomannosylinositol phosphoceramide C (C26) [Golgi] + diglyceride (1-16:1, 2-16:1) [Golgi membrane]
   Genes: IPT1 [YDR072C]

332. inositolphosphotransferase (PI (1-18:0, 2-16:1) MIPC-C (C26)), EC 2.-.-.-
   mannosylinositol phosphorylceramide C (C26) [Golgi] + 1-phosphatidyl-1D-myo-inositol (1-18:0, 2-16:1) [Golgi membrane] => inositol phosphomannosylinositol phosphoceramide C (C26) [Golgi] + diglyceride (1-18:0, 2-16:1) [Golgi membrane]
   Genes: IPT1 [YDR072C]

333. inositolphosphotransferase (PI (1-18:1, 2-16:1) MIPC-C (C26)), EC 2.-.-.-
   mannosylinositol phosphorylceramide C (C26) [Golgi] + 1-phosphatidyl-1D-myo-inositol (1-18:1, 2-16:1) [Golgi membrane] => inositol phosphomannosylinositol phosphoceramide C (C26) [Golgi] + diglyceride (1-18:1, 2-16:1) [Golgi membrane]
   Genes: IPT1 [YDR072C]

334. inositolphosphotransferase (PI (1-16:0, 2-18:1) MIPC-C (C26)), EC 2.-.-.-
   mannosylinositol phosphorylceramide C (C26) [Golgi] + 1-phosphatidyl-1D-myo-inositol (1-16:0, 2-18:1) [Golgi membrane] => inositol phosphomannosylinositol phosphoceramide C (C26) [Golgi] + diglyceride (1-16:0, 2-18:1) [Golgi membrane]
   Genes: IPT1 [YDR072C]

335. inositolphosphotransferase (PI (1-16:1, 2-18:1) MIPC-C (C26)), EC 2.-.-.-
   mannosylinositol phosphorylceramide C (C26) [Golgi] + 1-phosphatidyl-1D-myo-inositol (1-16:1, 2-18:1) [Golgi membrane] => inositol phosphomannosylinositol phosphoceramide C (C26) [Golgi] + diglyceride (1-16:1, 2-18:1) [Golgi membrane]
   Genes: IPT1 [YDR072C]

336. inositolphosphotransferase (PI (1-18:0, 2-18:1) MIPC-C (C26)), EC 2.-.-.-
   mannosylinositol phosphorylceramide C (C26) [Golgi] + 1-phosphatidyl-1D-myo-inositol (1-18:0, 2-18:1) [Golgi membrane] => inositol phosphomannosylinositol phosphoceramide C (C26) [Golgi] + diglyceride (1-18:0, 2-18:1) [Golgi membrane]
   Genes: IPT1 [YDR072C]

337. inositolphosphotransferase (PI (1-18:1, 2-18:1) MIPC-C (C26)), EC 2.-.-.-
   mannosylinositol phosphorylceramide C (C26) [Golgi] + 1-phosphatidyl-1D-myo-inositol (1-18:1, 2-18:1) [Golgi membrane] => inositol phosphomannosylinositol phosphoceramide C (C26) [Golgi] + diglyceride (1-18:1, 2-18:1) [Golgi membrane]
   Genes: IPT1 [YDR072C]

338. mannosylinositol phosphorylceramide C (C26) [Golgi] SLIME rxn
   mannosylinositol phosphorylceramide C (C26) [Golgi] => 1.11646 mannosylinositol phosphorylceramide backbone [Golgi] + 0.284483 C18:0 chain [cytoplasm] + 0.396698 C26:0 chain [cytoplasm]
   Note: NOTES: pseudo-reaction part of the SLIMEr formalism (PR #112); units in mg/gDWh

339. MIPC transport
   mannosylinositol phosphorylceramide C (C26) [Golgi] <=> mannosylinositol phosphorylceramide C (C26) [endoplasmic reticulum]

340. MIPC synthase, EC 2.-.-.-, 2.4.-.-
   GDP-alpha-D-mannose + inositol-P-ceramide D (C24) => GDP + mannosylinositol phosphorylceramide D (C24)  (Golgi)
   Genes: (CSG2 [YBR036C] and CSH1 [YBR161W]) or (CSG2 [YBR036C] and SUR1 [YPL057C])

341. inositolphosphotransferase (PI (1-16:0, 2-16:1) MIPC-D (C24)), EC 2.-.-.-
   mannosylinositol phosphorylceramide D (C24) [Golgi] + 1-phosphatidyl-1D-myo-inositol (1-16:0, 2-16:1) [Golgi membrane] => inositol phosphomannosylinositol phosphoceramide D (C24) [Golgi] + diglyceride (1-16:0, 2-16:1) [Golgi membrane]
   Genes: IPT1 [YDR072C]

342. inositol phosphomannosylinositol phosphoceramide D (C24) [Golgi] SLIME rxn
   inositol phosphomannosylinositol phosphoceramide D (C24) [Golgi] => 1.34653 inositol phosphomannosylinositol phosphoceramide backbone [Golgi] + 0.284483 C18:0 chain [cytoplasm] + 0.368644 C24:0 chain [cytoplasm]
   Note: NOTES: pseudo-reaction part of the SLIMEr formalism (PR #112); units in mg/gDWh

343. M(IP)2C transport
   inositol phosphomannosylinositol phosphoceramide D (C24) [Golgi] <=> inositol phosphomannosylinositol phosphoceramide D (C24) [endoplasmic reticulum]